One subsystem of AGORA2 Providencia rettgeri DSM 1131, a genome-scale metabolic model of Providencia rettgeri DSM 1131, version 2.01: 8 reactions and 9 genes.
Reactions are grouped by the subsystem they have in other AGORA2 strains.

reaction | equation | compartment | EC | gene rule | PMID
(S)-3-Hydroxybutanoyl-coa[c] 3-epimerase | (S)-3-hydroxybutanoyl-CoA(4-) <=> (R)-3-hydroxybutanoyl-CoA(4-) | cytoplasm | 5.1.2.3 | 521000.6.peg.2383 or 521000.6.peg.2697 | -
Acetyl-CoA:acetoacetyl-CoA transferase, reversible | Acetoacetyl-CoA + Acetate <=> Acetoacetate + Acetyl-CoA | cytoplasm | 2.8.3.8 | 521000.6.peg.3868 | -
Acetyl-CoA:butyrate-CoA transferase, reversible | Acetate + Butanoyl-CoA <=> Acetyl-CoA + Butyrate | cytoplasm | 2.8.3.8 | 521000.6.peg.3868 | -
acyl-CoA dehydrogenase (butanoyl-CoA) | crotonoyl-CoA(4-) + proton + Nicotinamide adenine dinucleotide - reduced <=> Butanoyl-CoA + Nicotinamide adenine dinucleotide | cytoplasm | 1.3.8.1 | 521000.6.peg.3338 or 521000.6.peg.3445 | -
acyl-CoA dehydrogenase (hexanoyl-CoA) | proton + trans-Hex-2-enoyl-CoA + Nicotinamide adenine dinucleotide - reduced <=> Hexanoyl-CoA (n-C6:0CoA) + Nicotinamide adenine dinucleotide | cytoplasm | 1.3.8.1 | 521000.6.peg.3338 or 521000.6.peg.3445 | -
malate decarboxylating oxidoreductase (decarboxylating) | D-Malate + Nicotinamide adenine dinucleotide => Carbon dioxide + Nicotinamide adenine dinucleotide - reduced + Pyruvate | cytoplasm | 1.1.1.83 | (521000.6.peg.4274 and 521000.6.peg.4275) or (521000.6.peg.4274 and 521000.6.peg.4275) | -
(S,S)-Butane-2,3-diol:NAD+ oxidoreductase | (S,S)-2,3-Butanediol + Nicotinamide adenine dinucleotide <=> (S)-Acetoin + proton + Nicotinamide adenine dinucleotide - reduced | cytoplasm | 1.1.1.76 | 521000.6.peg.367 | -
succinate-semialdehyde dehydrogenase (NADP), reversible | Water + Nicotinamide adenine dinucleotide phosphate + Succinic semialdehyde <=> 2 proton + Nicotinamide adenine dinucleotide phosphate - reduced + Succinate | cytoplasm | 1.2.1.16 | 521000.6.peg.4279 | -

Genes: 521000.6.peg.2383, 521000.6.peg.2697, 521000.6.peg.3868, 521000.6.peg.3338, 521000.6.peg.3445, 521000.6.peg.4274, 521000.6.peg.4275, 521000.6.peg.367, 521000.6.peg.4279

Subsystem: Butanoate metabolism